A KEGG organism pathway
Organism: Escherichia coli B REL606 (Prokaryotes > Bacteria > Enterobacteria > Escherichia)
Genes are placed on KEGG's reference pathway by orthology. The organism may not use every step.

## Interactions and regulation (reference wiring, genes placed by orthology)
  iscS activates sseA.
  iscS activates sirA.
  sirA activates yheN.
  yheN activates yheM and yccK.
  yccK activates trmU by binding.
  moaD binds moeB.
  moaD activates moaE.
  ynjE is linked to iscS (relation type not given).
  iscS activates moeB.
  yheL activates yheM.
  iscS activates thiI.
  thiI binds thiF.
  thiS activates thiF.

## Genes
  iscS (ECB_02422): cysteine desulfurase [K04487; EC 2.8.1.7]
  sseA (ECB_02413): 3-mercaptopyruvate sulfurtransferase [K01011; EC 2.8.1.1, 2.8.1.2]
  sirA (ECB_03319): cell developmental protein SirA [K04085; EC 2.8.1.-]
  yheL (ECB_03194): predicted intracellular sulfur oxidation protein [K07237]
  yheM (ECB_03195): hypothetical protein [K07236]
  yheN (ECB_03196): hypothetical protein [K07235; EC 2.8.1.-]
  yccK (ECB_00973): predicted sulfite reductase subunit [K11179; EC 2.8.1.-]
  trmU (ECB_01131): tRNA (5-methylaminomethyl-2-thiouridylate)-methyltransferase [K00566; EC 2.8.1.13]
  moaE (ECB_00752): molybdopterin synthase, large subunit [K03635; EC 2.8.1.12]
  moaA (ECB_00748): molybdenum cofactor biosynthesis protein A [K03639; EC 4.1.99.22]
  moaD (ECB_00751): molybdopterin synthase, small subunit [K03636]
  ynjE (ECB_01726): predicted thiosulfate sulfur transferase [K21028; EC 2.8.1.11]
  moeB (ECB_00793): molybdopterin biosynthesis protein MoeB [K21029; EC 2.7.7.80]
  moaC (ECB_00750): molybdenum cofactor biosynthesis protein C [K03637; EC 4.6.1.17]
  mogA (ECB_00009): molybdenum cofactor biosynthesis protein [K03831; EC 2.7.7.75]
  moaB (ECB_00749): molybdopterin biosynthesis protein B [K03638; EC 2.7.7.75]
  thiI (ECB_00371): thiamine biosynthesis protein ThiI [K03151; EC 2.8.1.4]
  thiS (ECB_03868): sulfur carrier protein ThiS [K03154]
  thiF (ECB_03869): thiamine biosynthesis protein ThiF [K03148; EC 2.7.7.73]

Name of this pathway: Sulfur relay system - Escherichia coli B REL606
KEGG pathway ebr04122
Class: Genetic Information Processing > Folding, sorting and degradation
